Tyrosine metabolism in Staphylococcus aureus subsp aureus 21343
Subsystem of AGORA2 Staphylococcus aureus subsp aureus 21343, a genome-scale metabolic model of Staphylococcus aureus subsp aureus 21343, version 2.01. It holds 3 reactions and 5 genes.

reaction | equation | compartment | EC | gene rule | PMID
prephenate dehydrogenase | NAD+ + Prephenate => 3-(4-hydroxyphenyl)pyruvate + CO2 + NADH | cytosol | 1.3.1.12 | 904773.3.2330_15.peg | -
Tyrosine Transaminase | 2-Oxoglutarate + L-tyrosine <=> 3-(4-hydroxyphenyl)pyruvate + L-glutamate | cytosol | 2.6.1.1, 2.6.1.5, 2.6.1.57, 2.6.1.9 | 904773.3.2450_21.peg or 904773.3.2555_17.peg or 904773.3.686_20.peg | -
PrephenateNADP+ oxidoreductase(decarboxylating) | NADP+ + Prephenate => 3-(4-hydroxyphenyl)pyruvate + CO2 + NADPH | cytosol | 1.3.1.13 | SA21343_RS15900 | -